Lysine degradation in Parabacteroides distasonis ATCC 8503
Subsystem of . (ModelSEED/MicrobiomeNotebooks), a genome-scale metabolic model of Parabacteroides distasonis ATCC 8503. It holds 4 reactions and 2 genes.
The model file names no subsystems; reactions are grouped by the subsystem or pathway that their identifiers have in BiGG, VMH, KEGG or MetaCyc, so a group may be only a fragment of its pathway.

1. L-Lysine 2,3-aminomutase, EC 5.4.3.2
   L-Lysine <=> L-beta-Lysine  (cytosol)
   Genes: MGNFBC_03130

2. N6-(L-1,3-Dicarboxypropyl)-L-lysine:NAD+ oxidoreductase, EC 1.5.1.9
   H2O + NAD + Saccharopine <=> NADH + L-Glutamate + H+ + 2-Aminoadipate 6-semialdehyde  (cytosol)
   Genes: MGNFBC_07570

3. L-2-Aminoadipate-6-semialdehyde:NAD+ 6-oxidoreductase, EC 1.2.1.31
   H2O + NAD + 2-Aminoadipate 6-semialdehyde => NADH + 2 H+ + L-2-Aminoadipate  (cytosol)

4. 6-Amino-2-oxohexanoate cyclation
   2-Oxo-6-aminocaproate => H2O + H+ + delta1-Piperideine-2-carboxylate  (cytosol)

Genes: MGNFBC_03130, MGNFBC_07570